# Cardiolipin Biosynthesis CL(i-12:0/21:0/a-21:0/23:0) (SMP0339063)

Organism: Mus musculus
Category: Metabolite Pathway / Metabolic

## Description
Cardiolipin (CL) is an important component of the inner mitochondrial membrane where it constitutes about 20% of the total lipid composition. It is essential for the optimal function of numerous enzymes that are involved in mitochondrial energy metabolism (Wikipedia). Cardiolipin biosynthesis occurs mainly in the mitochondria, but there also exists an alternative synthesis route for CDP-diacylglycerol that takes place in the endoplasmic reticulum. This second route may supplement this pathway. All membrane-localized enzymes are coloured dark green in the image. First, dihydroxyacetone phosphate (or glycerone phosphate) from glycolysis is used by the cytosolic enzyme glycerol-3-phosphate dehydrogenase [NAD(+)] to synthesize sn-glycerol 3-phosphate. Second, the mitochondrial outer membrane enzyme glycerol-3-phosphate acyltransferase esterifies an acyl-group to the sn-1 position of sn-glycerol 3-phosphate to form 1-acyl-sn-glycerol 3-phosphate (lysophosphatidic acid or LPA). Third, the enzyme 1-acyl-sn-glycerol-3-phosphate acyltransferase converts LPA into phosphatidic acid (PA or 1,2-diacyl-sn-glycerol 3-phosphate) by esterifying an acyl-group to the sn-2 position of the glycerol backbone. PA is then transferred to the inner mitochondrial membrane to continue cardiolipin synthesis. Fourth, magnesium-dependent phosphatidate cytidylyltransferase catalyzes the conversion of PA into CDP-diacylglycerol. Fifth, CDP-diacylglycerol--glycerol-3-phosphate 3-phosphatidyltransferase synthesizes phosphatidylglycerophosphate (PGP). Sixth, phosphatidylglycerophosphatase and protein-tyrosine phosphatase dephosphorylates PGP to form phosphatidylglycerol (PG). Last, cardiolipin synthase catalyzes the synthesis of cardiolipin by transferring a phosphatidyl group from a second CDP-diacylglycerol to PG. It requires a divalent metal cation cofactor.

## Proteins
Glycerol-3-phosphate dehydrogenase [NAD(+)], cytoplasmic (Gpd1, P13707); Glycerol-3-phosphate dehydrogenase [NAD(+)], cytoplasmic (Gpd1, Q5DTS5); 1-Acyl-sn-glycerol-3-phosphate acyltransferase epsilon (Agpat5, Q9D1E8); 1-acyl-sn-glycerol-3-phosphate acyltransferase epsilon (Agpat5, Q8CGN6); Phosphatidate cytidylyltransferase 2 (Cds2, Q99L43); Phosphatidate cytidylyltransferase 2 (Cds2, Q6NSU1); CDP-diacylglycerol--glycerol-3-phosphate 3-phosphatidyltransferase, mitochondrial (Pgs1, Q8BHF7); CDP-diacylglycerol--glycerol-3-phosphate 3-phosphatidyltransferase, mitochondrial (Pgs1, Q8R4R7); Phosphatidylglycerophosphatase and protein-tyrosine phosphatase 1 (Ptpmt1, Q66GT5); Phosphatidylglycerophosphatase and protein-tyrosine phosphatase 1 (Ptpmt1, Q9D622); Glycerol-3-phosphate acyltransferase; Cardiolipin synthase

## Genes in the diagram
Gpam, Crls1

## Metabolites
Coenzyme A; Cytidine monophosphate; Cytidine triphosphate; Dihydroxyacetone phosphate; Glycerol 3-phosphate; Heneicosanoyl-CoA; Hydrogen Ion; Isododecanoyl-CoA; LysoPA(i-12:0/0:0); NAD; NADH; PG(16:0/16:0); Phosphate; Pyrophosphate; Water

## Reactions among these elements
1. Dihydroxyacetone phosphate + NADH => Glycerol 3-phosphate + NAD; catalysed by Glycerol-3-phosphate dehydrogenase [NAD(+)], cytoplasmic (Gpd1)
2. Isododecanoyl-CoA + Glycerol 3-phosphate => Coenzyme A + LysoPA(i-12:0/0:0); catalysed by Glycerol-3-phosphate acyltransferase

## References
PMID 3027100, PMID 3755721, PMID 3015943, PMID 1721057, PMID 16682971, PMID 16141072